D-galactosamine and N-acetyl-D-galactosamine degradation in Serinicoccus marinus
Subsystem of Serinicoccus-marinus (paromita98/RECONSTRUCTION-OF-GENOME-SCALE-METABOLIC-MODEL), a genome-scale metabolic model of Serinicoccus marinus. It holds 3 reactions and 1 gene.

1. N-Acetyl-D-glucosamine-6-phosphate amidohydrolase, EC 3.5.1.25, 3.5.1.80
   H2O + N-Acetyl-D-glucosamine 6-phosphate -> Acetate + D-Glucosamine phosphate  (cytosol)
   KEGG R02059; MetaNetX MNXR95528

2. N-Acetyl-D-galactosamine 6-phosphate amidohydrolase, EC 3.5.1.25, 3.5.1.80
   H2O + N-Acetyl-D-galactosamine 6-phosphate <-> Acetate + D-Galactosamine 6-phosphate  (cytosol)
   KEGG R05168; MetaNetX MNXR109369

3. ATP:D-tagatose-6-phosphate 1-phosphotransferase, EC 2.7.1.144
   ATP + D-Tagatose 6-phosphate -> H+ + ADP + D-Tagatose 1,6-biphosphate  (cytosol)
   Genes: NZ_CP043808_1_3138181_3139197
   KEGG R03236; MetaNetX MNXR102509